filtered-Reactions.tbl (DriesClose/Validation-PaRMMoSaHN): guanosine nucleotides degradation II
Organism: an organism or community that the file does not name
15 reactions and 2 genes.

1. Adenosine 5'-monophosphate phosphohydrolase (rxn00132_c0), EC 3.1.3.5
   H2O + AMP -> Phosphate + Adenosine  (cytosol)
   Genes: EABAIN_06090 or EABAIN_07830
   KEGG R00183; MetaNetX MNXR102037

2. Cytidine-5'-monophosphate phosphohydrolase (rxn00363_c0), EC 3.1.3.5
   H2O + CMP -> Phosphate + Cytidine  (cytosol)
   Genes: EABAIN_06090 or EABAIN_07830
   KEGG R00511; MetaNetX MNXR102034

3. Uridine 5'-monophosphate phosphohydrolase (rxn00708_c0), EC 3.1.3.5
   H2O + UMP -> Phosphate + Uridine  (cytosol)
   Genes: EABAIN_06090 or EABAIN_07830
   KEGG R00963; MetaNetX MNXR102032

4. Inosine 5'-monophosphate phosphohydrolase (rxn00831_c0), EC 3.1.3.5
   H2O + IMP -> Phosphate + Inosine  (cytosol)
   Genes: EABAIN_06090 or EABAIN_07830
   KEGG R01126; MetaNetX MNXR102030

5. Guanosine 5'-monophosphate phosphohydrolase (rxn00913_c0), EC 3.1.3.5
   H2O + GMP -> Phosphate + Guanosine  (cytosol)
   Genes: EABAIN_06090 or EABAIN_07830
   KEGG R01227; MetaNetX MNXR100381

6. Thymidylate 5'-phosphohydrolase (rxn01145_c0), EC 3.1.3.5
   H2O + dTMP -> Phosphate + Thymidine  (cytosol)
   Genes: EABAIN_06090 or EABAIN_07830
   KEGG R01569; MetaNetX MNXR102035

7. 2'-Deoxycytidine 5'-monophosphate phosphohydrolase (rxn01218_c0), EC 3.1.3.5
   H2O + dCMP -> Phosphate + Deoxycytidine  (cytosol)
   Genes: EABAIN_06090 or EABAIN_07830
   KEGG R01664; MetaNetX MNXR102033

8. 2'-Deoxyguanosine 5'-monophosphate phosphohydrolase (rxn01445_c0), EC 3.1.3.5
   H2O + dGMP -> Phosphate + Deoxyguanosine  (cytosol)
   Genes: EABAIN_06090 or EABAIN_07830
   KEGG R01968; MetaNetX MNXR102038

9. 2'-Deoxyadenosine 5'-monophosphate phosphohydrolase (rxn01507_c0), EC 3.1.3.5
   H2O + dAMP -> Phosphate + Deoxyadenosine  (cytosol)
   Genes: EABAIN_06090 or EABAIN_07830
   KEGG R02088; MetaNetX MNXR102036

10. 2'-Deoxyuridine 5'-monophosphate phosphohydrolase (rxn01521_c0), EC 3.1.3.5
   H2O + dUMP -> Phosphate + Deoxyuridine  (cytosol)
   Genes: EABAIN_06090 or EABAIN_07830
   KEGG R02102; MetaNetX MNXR102028

11. Nicotinamide ribonucleotide phosphohydrolase (rxn01670_c0), EC 3.1.3.5
   H2O + Nicotinamide ribonucleotide -> Phosphate + N-Ribosylnicotinamide  (cytosol)
   Genes: EABAIN_06090 or EABAIN_07830
   KEGG R02323; MetaNetX MNXR101970

12. Xanthosine 5'-phosphate phosphohydrolase (rxn01961_c0), EC 3.1.3.5
   H2O + XMP -> Phosphate + Xanthosine  (cytosol)
   Genes: EABAIN_06090 or EABAIN_07830
   KEGG R02719; MetaNetX MNXR102029

13. Nicotinate D-ribonucleotide phosphohydrolase (rxn02400_c0), EC 3.1.3.5
   H2O + Nicotinate ribonucleotide -> Phosphate + Nicotinate D-ribonucleoside  (cytosol)
   Genes: EABAIN_06090 or EABAIN_07830
   KEGG R03346; MetaNetX MNXR102027

14. 5'-ribonucleotide phosphohydrolase (rxn05050_c0), EC 3.1.3.5
   H2O + 5'-Ribonucleotide -> Phosphate + H+ + Ribonucleoside  (cytosol)
   Genes: EABAIN_06090 or EABAIN_07830
   KEGG R07297; MetaNetX MNXR110972

15. 5'-nucleotidase (dIMP) (rxn09010_c0), EC 3.1.3.5
   H2O + dIMP -> Phosphate + Deoxyinosine  (cytosol)
   Genes: EABAIN_06090 or EABAIN_07830

Genes: EABAIN_06090, EABAIN_07830